# Cardiolipin Biosynthesis CL(22:6(4Z,7Z,10Z,13Z,16Z,19Z)/18:1(9Z)/20:3(11Z,14Z,17Z)/18:1(9Z)) (SMP0701511)

Organism: Rattus norvegicus
Category: Metabolite Pathway / Metabolic

## Summary
Cardiolipin (CL) is an important component of the inner mitochondrial membrane where it constitutes about 20% of the total lipid composition. It is essential for the optimal function of numerous enzymes that are involved in mitochondrial energy metabolism (Wikipedia). Cardiolipin biosynthesis occurs mainly in the mitochondria, but there also exists an alternative synthesis route for CDP-diacylglycerol that takes place in the endoplasmic reticulum. This second route may supplement this pathway. All membrane-localized enzymes are coloured dark green in the image. First, dihydroxyacetone phosphate (or glycerone phosphate) from glycolysis is used by the cytosolic enzyme glycerol-3-phosphate dehydrogenase [NAD(+)] to synthesize sn-glycerol 3-phosphate. Second, the mitochondrial outer membrane enzyme glycerol-3-phosphate acyltransferase esterifies an acyl-group to the sn-1 position of sn-glycerol 3-phosphate to form 1-acyl-sn-glycerol 3-phosphate (lysophosphatidic acid or LPA). Third, the enzyme 1-acyl-sn-glycerol-3-phosphate acyltransferase converts LPA into phosphatidic acid (PA or 1,2-diacyl-sn-glycerol 3-phosphate) by esterifying an acyl-group to the sn-2 position of the glycerol backbone. PA is then transferred to the inner mitochondrial membrane to continue cardiolipin synthesis. Fourth, magnesium-dependent phosphatidate cytidylyltransferase catalyzes the conversion of PA into CDP-diacylglycerol. Fifth, CDP-diacylglycerol--glycerol-3-phosphate 3-phosphatidyltransferase synthesizes phosphatidylglycerophosphate (PGP). Sixth, phosphatidylglycerophosphatase and protein-tyrosine phosphatase dephosphorylates PGP to form phosphatidylglycerol (PG). Last, cardiolipin synthase catalyzes the synthesis of cardiolipin by transferring a phosphatidyl group from a second CDP-diacylglycerol to PG. It requires a divalent metal cation cofactor.

## References
PMID 15057822, PMID 22673903, PMID 15489334, PMID 15632090